Water-water cycle in an organism or community that the file does not name (part 17 of 19)
Subsystem of Model Exported from COBRA Toolbox (emilpaulitz/PCM), a genome-scale metabolic model of an organism or community that the file does not name. It holds 8 reactions and 61 genes.

(continued) and AtCg00690 and AtCg00700) or (ATTaz_0_CG10310 and ATTaz_0_CG10360 and ATTaz_0_CG10710 and ATTaz_0_CG10850 and ATTaz_0_CG11200 and ATTaz_0_1G15460 and ATTaz_0_1G42060 and ATTaz_0_1G59500 and ATTaz_0_1G70150 and ATTaz_0_2G13910 and ATTaz_0_2G29660 and ATTaz_0_3G30370 and ATTaz_0_3G46400 and ATTaz_0_4G14310 and AtCg00070 and AtCg00080 and AtCg00220 and AtCg00300 and AtCg00550 and AtCg00560 and AtCg00570 and AtCg00580 and AtCg00690 and AtCg00700) or (ATTaz_0_CG10310 and ATTaz_0_CG10360 and ATTaz_0_CG10700 and ATTaz_0_CG10860 and ATTaz_0_CG11200 and ATTaz_0_1G15460 and ATTaz_0_1G42060 and ATTaz_0_1G59500 and ATTaz_0_1G70150 and ATTaz_0_2G13910 and ATTaz_0_2G29660 and ATTaz_0_3G30370 and ATTaz_0_3G46400 and ATTaz_0_4G14310 and AtCg00070 and AtCg00080 and AtCg00220 and AtCg00300 and AtCg00550 and AtCg00560 and AtCg00570 and AtCg00580 and AtCg00690 and AtCg00700) or (ATTaz_0_CG10310 and ATTaz_0_CG10360 and ATTaz_0_CG10570 and ATTaz_0_CG10990 and ATTaz_0_CG11200 and ATTaz_0_1G15460 and ATTaz_0_1G42060 and ATTaz_0_1G59500 and ATTaz_0_1G70150 and ATTaz_0_2G13910 and ATTaz_0_2G29660 and ATTaz_0_3G30370 and ATTaz_0_3G46400 and ATTaz_0_4G14310 and AtCg00070 and AtCg00080 and AtCg00220 and AtCg00300 and AtCg00550 and AtCg00560 and AtCg00570 and AtCg00580 and AtCg00690 and AtCg00700) or (ATTaz_0_CG10310 and ATTaz_0_CG10360 and ATTaz_0_CG10560 and ATTaz_0_CG11000 and ATTaz_0_CG11200 and ATTaz_0_1G15460 and ATTaz_0_1G42060 and ATTaz_0_1G59500 and ATTaz_0_1G70150 and ATTaz_0_2G13910 and ATTaz_0_2G29660 and ATTaz_0_3G30370 and ATTaz_0_3G46400 and ATTaz_0_4G14310 and AtCg00070 and AtCg00080 and AtCg00220 and AtCg00300 and AtCg00550 and AtCg00560 and AtCg00570 and AtCg00580 and AtCg00690 and AtCg00700) or (ATTaz_0_CG10250 and ATTaz_0_CG10360 and ATTaz_0_CG10710 and ATTaz_0_CG10850 and ATTaz_0_CG11200 and ATTaz_0_1G15460 and ATTaz_0_1G42060 and ATTaz_0_1G59500 and ATTaz_0_1G70150 and ATTaz_0_2G13910 and ATTaz_0_2G29660 and ATTaz_0_3G30370 and ATTaz_0_3G46400 and ATTaz_0_4G14310 and AtCg00070 and AtCg00080 and AtCg00220 and AtCg00300 and AtCg00550 and AtCg00560 and AtCg00570 and AtCg00580 and AtCg00690 and AtCg00700) or (ATTaz_0_CG10250 and ATTaz_0_CG10360 and ATTaz_0_CG10700 and ATTaz_0_CG10860 and ATTaz_0_CG11200 and ATTaz_0_1G15460 and ATTaz_0_1G42060 and ATTaz_0_1G59500 and ATTaz_0_1G70150 and ATTaz_0_2G13910 and ATTaz_0_2G29660 and ATTaz_0_3G30370 and ATTaz_0_3G46400 and ATTaz_0_4G14310 and AtCg00070 and AtCg00080 and AtCg00220 and AtCg00300 and AtCg00550 and AtCg00560 and AtCg00570 and AtCg00580 and AtCg00690 and AtCg00700) or (ATTaz_0_CG10250 and ATTaz_0_CG10360 and ATTaz_0_CG10570 and ATTaz_0_CG10990 and ATTaz_0_CG11200 and ATTaz_0_1G15460 and ATTaz_0_1G42060 and ATTaz_0_1G59500 and ATTaz_0_1G70150 and ATTaz_0_2G13910 and ATTaz_0_2G29660 and ATTaz_0_3G30370 and ATTaz_0_3G46400 and ATTaz_0_4G14310 and AtCg00070 and AtCg00080 and AtCg00220 and AtCg00300 and AtCg00550 and AtCg00560 and AtCg00570 and AtCg00580 and AtCg00690 and AtCg00700) or (ATTaz_0_CG10250 and ATTaz_0_CG10360 and ATTaz_0_CG10560 and ATTaz_0_CG11000 and ATTaz_0_CG11200 and ATTaz_0_1G15460 and ATTaz_0_1G42060 and ATTaz_0_1G59500 and ATTaz_0_1G70150 and ATTaz_0_2G13910 and ATTaz_0_2G29660 and ATTaz_0_3G30370 and ATTaz_0_3G46400 and ATTaz_0_4G14310 and AtCg00070 and AtCg00080 and AtCg00220 and AtCg00300 and AtCg00550 and AtCg00560 and AtCg00570 and AtCg00580 and AtCg00690 and AtCg00700) or (ATTaz_0_CG10310 and ATTaz_0_CG10360 and ATTaz_0_CG10570 and ATTaz_0_CG10850 and ATTaz_0_CG11200 and ATTaz_0_1G15460 and ATTaz_0_1G42060 and ATTaz_0_1G59500 and ATTaz_0_1G70150 and ATTaz_0_2G13910 and ATTaz_0_2G29660 and ATTaz_0_3G30370 and ATTaz_0_3G46400 and ATTaz_0_4G14310 and AtCg00070 and AtCg00080 and AtCg00220 and AtCg00300 and AtCg00550 and AtCg00560 and AtCg00570 and AtCg00580 and AtCg00690 and AtCg00700) or (ATTaz_0_CG10310 and ATTaz_0_CG10360 and ATTaz_0_CG10560 and ATTaz_0_CG10860 and ATTaz_0_CG11200 and ATTaz_0_1G15460 and ATTaz_0_1G42060 and ATTaz_0_1G59500 and ATTaz_0_1G70150 and ATTaz_0_2G13910 and ATTaz_0_2G29660 and ATTaz_0_3G30370 and ATTaz_0_3G46400 and ATTaz_0_4G14310 and AtCg00070 and AtCg00080 and AtCg00220 and AtCg00300 and AtCg00550 and AtCg00560 and AtCg00570 and AtCg00580 and AtCg00690 and AtCg00700) or (ATTaz_0_CG10310 and ATTaz_0_CG10360 and ATTaz_0_CG10700 and ATTaz_0_CG10710 and ATTaz_0_CG11200 and ATTaz_0_1G15460 and ATTaz_0_1G42060 and ATTaz_0_1G59500 and ATTaz_0_1G70150 and ATTaz_0_2G13910 and ATTaz_0_2G29660 and ATTaz_0_3G30370 and ATTaz_0_3G46400 and ATTaz_0_4G14310 and AtCg00070 and AtCg00080 and AtCg00220 and AtCg00300 and AtCg00550 and AtCg00560 and AtCg00570 and AtCg00580 and AtCg00690 and AtCg00700) or (ATTaz_0_CG10250 and ATTaz_0_CG10360 and ATTaz_0_CG10570 and ATTaz_0_CG10850 and ATTaz_0_CG11200 and ATTaz_0_1G15460 and ATTaz_0_1G42060 and ATTaz_0_1G59500 and ATTaz_0_1G70150 and ATTaz_0_2G13910 and ATTaz_0_2G29660 and ATTaz_0_3G30370 and ATTaz_0_3G46400 and ATTaz_0_4G14310 and AtCg00070 and AtCg00080 and AtCg00220 and AtCg00300 and AtCg00550 and AtCg00560 and AtCg00570 and AtCg00580 and AtCg00690 and AtCg00700) or (ATTaz_0_CG10250 and ATTaz_0_CG10360 and ATTaz_0_CG10560 and ATTaz_0_CG10860 and ATTaz_0_CG11200 and ATTaz_0_1G15460 and ATTaz_0_1G42060 and ATTaz_0_1G59500 and ATTaz_0_1G70150 and ATTaz_0_2G13910 and ATTaz_0_2G29660 and ATTaz_0_3G30370 and ATTaz_0_3G46400 and ATTaz_0_4G14310 and AtCg00070 and AtCg00080 and AtCg00220 and AtCg00300 and AtCg00550 and AtCg00560 and AtCg00570 and AtCg00580 and AtCg00690 and AtCg00700) or (ATTaz_0_CG10250 and ATTaz_0_CG10360 and ATTaz_0_CG10700 and ATTaz_0_CG10710 and ATTaz_0_CG11200 and ATTaz_0_1G15460 and ATTaz_0_1G42060 and ATTaz_0_1G59500 and ATTaz_0_1G70150 and ATTaz_0_2G13910 and ATTaz_0_2G29660 and ATTaz_0_3G30370 and ATTaz_0_3G46400 and ATTaz_0_4G14310 and AtCg00070 and AtCg00080 and AtCg00220 and AtCg00300 and AtCg00550 and AtCg00560 and AtCg00570 and AtCg00580 and AtCg00690 and AtCg00700) or (ATTaz_0_CG10310 and ATTaz_0_CG10360 and ATTaz_0_CG10570 and ATTaz_0_CG10700 and ATTaz_0_CG11200 and ATTaz_0_1G15460 and ATTaz_0_1G42060 and ATTaz_0_1G59500 and ATTaz_0_1G70150 and ATTaz_0_2G13910 and ATTaz_0_2G29660 and ATTaz_0_3G30370 and ATTaz_0_3G46400 and ATTaz_0_4G14310 and AtCg00070 and AtCg00080 and AtCg00220 and AtCg00300 and AtCg00550 and AtCg00560 and AtCg00570 and AtCg00580 and AtCg00690 and AtCg00700) or (ATTaz_0_CG10310 and ATTaz_0_CG10360 and ATTaz_0_CG10560 and ATTaz_0_CG10710 and ATTaz_0_CG11200 and ATTaz_0_1G15460 and ATTaz_0_1G42060 and ATTaz_0_1G59500 and ATTaz_0_1G70150 and ATTaz_0_2G13910 and ATTaz_0_2G29660 and ATTaz_0_3G30370 and ATTaz_0_3G46400 and ATTaz_0_4G14310 and AtCg00070 and AtCg00080 and AtCg00220 and AtCg00300 and AtCg00550 and AtCg00560 and AtCg00570 and AtCg00580 and AtCg00690 and AtCg00700) or (ATTaz_0_CG10250 and ATTaz_0_CG10360 and ATTaz_0_CG10570 and ATTaz_0_CG10700 and ATTaz_0_CG11200 and ATTaz_0_1G15460 and ATTaz_0_1G42060 and ATTaz_0_1G59500 and ATTaz_0_1G70150 and ATTaz_0_2G13910 and ATTaz_0_2G29660 and ATTaz_0_3G30370 and ATTaz_0_3G46400 and ATTaz_0_4G14310 and AtCg00070 and AtCg00080 and AtCg00220 and AtCg00300 and AtCg00550 and AtCg00560 and AtCg00570 and AtCg00580 and AtCg00690 and AtCg00700) or (ATTaz_0_CG10250 and ATTaz_0_CG10360 and ATTaz_0_CG10560 and ATTaz_0_CG10710 and ATTaz_0_CG11200 and ATTaz_0_1G15460 and ATTaz_0_1G42060 and ATTaz_0_1G59500 and ATTaz_0_1G70150 and ATTaz_0_2G13910 and ATTaz_0_2G29660 and ATTaz_0_3G30370 and ATTaz_0_3G46400 and ATTaz_0_4G14310 and AtCg00070 and AtCg00080 and AtCg00220 and AtCg00300 and AtCg00550 and AtCg00560 and AtCg00570 and AtCg00580 and AtCg00690 and AtCg00700) or (ATTaz_0_CG10310 and ATTaz_0_CG10360 and ATTaz_0_CG10560 and ATTaz_0_CG10570 and ATTaz_0_CG11200 and ATTaz_0_1G15460 and ATTaz_0_1G42060 and ATTaz_0_1G59500 and ATTaz_0_1G70150 and ATTaz_0_2G13910 and ATTaz_0_2G29660 and ATTaz_0_3G30370 and ATTaz_0_3G46400 and ATTaz_0_4G14310 and AtCg00070 and AtCg00080 and AtCg00220 and AtCg00300 and AtCg00550 and AtCg00560 and AtCg00570 and AtCg00580 and AtCg00690 and AtCg00700) or (ATTaz_0_CG10250 and ATTaz_0_CG10360 and ATTaz_0_CG10560 and ATTaz_0_CG10570 and ATTaz_0_CG11200 and ATTaz_0_1G15460 and ATTaz_0_1G42060 and ATTaz_0_1G59500 and ATTaz_0_1G70150 and ATTaz_0_2G13910 and ATTaz_0_2G29660 and ATTaz_0_3G30370 and ATTaz_0_3G46400 and ATTaz_0_4G14310 and AtCg00070 and AtCg00080 and AtCg00220 and AtCg00300 and AtCg00550 and AtCg00560 and AtCg00570 and AtCg00580 and AtCg00690 and AtCg00700) or (ATTaz_0_CG10190 and ATTaz_0_CG10310 and ATTaz_0_CG10360 and ATTaz_0_CG10990 and ATTaz_0_CG11080 and ATTaz_0_1G15460 and ATTaz_0_1G42060 and ATTaz_0_1G59500 and ATTaz_0_1G70150 and ATTaz_0_2G13910 and ATTaz_0_2G29660 and ATTaz_0_3G30370 and ATTaz_0_3G46400 and ATTaz_0_4G14310 and AtCg00070 and AtCg00080 and AtCg00220 and AtCg00300 and AtCg00550 and AtCg00560 and AtCg00570 and AtCg00580 and AtCg00690 and AtCg00700) or (ATTaz_0_CG10190 and ATTaz_0_CG10250 and ATTaz_0_CG10360 and ATTaz_0_CG10990 and ATTaz_0_CG11080 and ATTaz_0_1G15460 and ATTaz_0_1G42060 and ATTaz_0_1G59500 and ATTaz_0_1G70150 and ATTaz_0_2G13910 and ATTaz_0_2G29660 and ATTaz_0_3G30370 and ATTaz_0_3G46400 and ATTaz_0_4G14310 and AtCg00070 and AtCg00080 and AtCg00220 and AtCg00300 and AtCg00550 and AtCg00560 and AtCg00570 and AtCg00580 and AtCg00690 and AtCg00700) or (ATTaz_0_CG10190 and ATTaz_0_CG10310 and ATTaz_0_CG10360 and ATTaz_0_CG10990 and ATTaz_0_CG11000 and ATTaz_0_1G15460 and ATTaz_0_1G42060 and ATTaz_0_1G59500 and ATTaz_0_1G70150 and ATTaz_0_2G13910 and ATTaz_0_2G29660 and ATTaz_0_3G30370 and ATTaz_0_3G46400 and ATTaz_0_4G14310 and AtCg00070 and AtCg00080 and AtCg00220 and AtCg00300 and AtCg00550 and AtCg00560 and AtCg00570 and AtCg00580 and AtCg00690 and AtCg00700) or (ATTaz_0_CG10110 and ATTaz_0_CG10310 and ATTaz_0_CG10360 and ATTaz_0_CG10990 and ATTaz_0_CG11080 and ATTaz_0_1G15460 and ATTaz_0_1G42060 and ATTaz_0_1G59500 and ATTaz_0_1G70150 and ATTaz_0_2G13910 and ATTaz_0_2G29660 and ATTaz_0_3G30370 and ATTaz_0_3G46400 and ATTaz_0_4G14310 and AtCg00070 and AtCg00080 and AtCg00220 and AtCg00300 and AtCg00550 and AtCg00560 and AtCg00570 and AtCg00580 and AtCg00690 and AtCg00700) or (ATTaz_0_CG10190 and ATTaz_0_CG10310 and ATTaz_0_CG10360 and ATTaz_0_CG10850 and ATTaz_0_CG11080 and ATTaz_0_1G15460 and ATTaz_0_1G42060 and ATTaz_0_1G59500 and ATTaz_0_1G70150 and ATTaz_0_2G13910 and ATTaz_0_2G29660 and ATTaz_0_3G30370 and ATTaz_0_3G46400 and ATTaz_0_4G14310 and AtCg00070 and AtCg00080 and AtCg00220 and AtCg00300 and AtCg00550 and AtCg00560 and AtCg00570 and AtCg00580 and AtCg00690 and AtCg00700) or (ATTaz_0_CG10190 and ATTaz_0_CG10250 and ATTaz_0_CG10360 and ATTaz_0_CG10990 and ATTaz_0_CG11000 and ATTaz_0_1G15460 and ATTaz_0_1G42060 and ATTaz_0_1G59500 and ATTaz_0_1G70150 and ATTaz_0_2G13910 and ATTaz_0_2G29660 and ATTaz_0_3G30370 and ATTaz_0_3G46400 and ATTaz_0_4G14310 and AtCg00070 and AtCg00080 and AtCg00220 and AtCg00300 and AtCg00550 and AtCg00560 and AtCg00570 and AtCg00580 and AtCg00690 and AtCg00700) or (ATTaz_0_CG10110 and ATTaz_0_CG10250 and ATTaz_0_CG10360 and ATTaz_0_CG10990 and ATTaz_0_CG11080 and ATTaz_0_1G15460 and ATTaz_0_1G42060 and ATTaz_0_1G59500 and ATTaz_0_1G70150 and ATTaz_0_2G13910 and ATTaz_0_2G29660 and ATTaz_0_3G30370 and ATTaz_0_3G46400 and ATTaz_0_4G14310 and AtCg00070 and AtCg00080 and AtCg00220 and AtCg00300 and AtCg00550 and AtCg00560 and AtCg00570 and AtCg00580 and AtCg00690 and AtCg00700) or (ATTaz_0_CG10050 and ATTaz_0_CG10310 and ATTaz_0_CG10360 and ATTaz_0_CG10990 and ATTaz_0_CG11080 and ATTaz_0_1G15460 and ATTaz_0_1G42060 and ATTaz_0_1G59500 and ATTaz_0_1G70150 and ATTaz_0_2G13910 and ATTaz_0_2G29660 and ATTaz_0_3G30370 and ATTaz_0_3G46400 and ATTaz_0_4G14310 and AtCg00070 and AtCg00080 and AtCg00220 and AtCg00300 and AtCg00550 and AtCg00560 and AtCg00570 and AtCg00580 and AtCg00690 and AtCg00700) or (ATTaz_0_CG10110 and ATTaz_0_CG10310 and ATTaz_0_CG10360 and ATTaz_0_CG10990 and ATTaz_0_CG11000 and ATTaz_0_1G15460 and ATTaz_0_1G42060 and ATTaz_0_1G59500 and ATTaz_0_1G70150 and ATTaz_0_2G13910 and ATTaz_0_2G29660 and ATTaz_0_3G30370 and ATTaz_0_3G46400 and ATTaz_0_4G14310 and AtCg00070 and AtCg00080 and AtCg00220 and AtCg00300 and AtCg00550 and AtCg00560 and AtCg00570 and AtCg00580 and AtCg00690 and AtCg00700) or (ATTaz_0_CG10190 and ATTaz_0_CG10250 and ATTaz_0_CG10360 and ATTaz_0_CG10850 and ATTaz_0_CG11080 and ATTaz_0_1G15460 and ATTaz_0_1G42060 and ATTaz_0_1G59500 and ATTaz_0_1G70150 and ATTaz_0_2G13910 and ATTaz_0_2G29660 and ATTaz_0_3G30370 and ATTaz_0_3G46400 and ATTaz_0_4G14310 and AtCg00070 and AtCg00080 and AtCg00220 and AtCg00300 and AtCg00550 and AtCg00560 and AtCg00570 and AtCg00580 and AtCg00690 and AtCg00700) or (ATTaz_0_CG10050 and ATTaz_0_CG10250 and ATTaz_0_CG10360 and ATTaz_0_CG10990 and ATTaz_0_CG11080 and ATTaz_0_1G15460 and ATTaz_0_1G42060 and ATTaz_0_1G59500 and ATTaz_0_1G70150 and ATTaz_0_2G13910 and ATTaz_0_2G29660 and ATTaz_0_3G30370 and ATTaz_0_3G46400 and ATTaz_0_4G14310 and AtCg00070 and AtCg00080 and AtCg00220 and AtCg00300 and AtCg00550 and AtCg00560 and AtCg00570 and AtCg00580 and AtCg00690 and AtCg00700) or (ATTaz_0_CG10190 and ATTaz_0_CG10310 and ATTaz_0_CG10360 and ATTaz_0_CG10860 and ATTaz_0_CG10990 and ATTaz_0_1G15460 and ATTaz_0_1G42060 and ATTaz_0_1G59500 and ATTaz_0_1G70150 and ATTaz_0_2G13910 and ATTaz_0_2G29660 and ATTaz_0_3G30370 and ATTaz_0_3G46400 and ATTaz_0_4G14310 and AtCg00070 and AtCg00080 and AtCg00220 and AtCg00300 and AtCg00550 and AtCg00560 and AtCg00570 and AtCg00580 and AtCg00690 and AtCg00700) or (ATTaz_0_CG10190 and ATTaz_0_CG10310 and ATTaz_0_CG10360 and ATTaz_0_CG10850 and ATTaz_0_CG11000 and ATTaz_0_1G15460 and ATTaz_0_1G42060 and ATTaz_0_1G59500 and ATTaz_0_1G70150 and ATTaz_0_2G13910 and ATTaz_0_2G29660 and ATTaz_0_3G30370 and ATTaz_0_3G46400 and ATTaz_0_4G14310 and AtCg00070 and AtCg00080 and AtCg00220 and AtCg00300 and AtCg00550 and AtCg00560 and AtCg00570 and AtCg00580 and AtCg00690 and AtCg00700) or (ATTaz_0_CG10110 and ATTaz_0_CG10310 and ATTaz_0_CG10360 and ATTaz_0_CG10850 and ATTaz_0_CG11080 and ATTaz_0_1G15460 and ATTaz_0_1G42060 and ATTaz_0_1G59500 and ATTaz_0_1G70150 and ATTaz_0_2G13910 and ATTaz_0_2G29660 and ATTaz_0_3G30370 and ATTaz_0_3G46400 and ATTaz_0_4G14310 and AtCg00070 and AtCg00080 and AtCg00220 and AtCg00300 and AtCg00550 and AtCg00560 and AtCg00570 and AtCg00580 and AtCg00690 and AtCg00700) or (ATTaz_0_CG10110 and ATTaz_0_CG10250 and ATTaz_0_CG10360 and ATTaz_0_CG10990 and ATTaz_0_CG11000 and ATTaz_0_1G15460 and ATTaz_0_1G42060 and ATTaz_0_1G59500 and ATTaz_0_1G70150 and ATTaz_0_2G13910 and ATTaz_0_2G29660 and ATTaz_0_3G30370 and ATTaz_0_3G46400 and ATTaz_0_4G14310 and AtCg00070 and AtCg00080 and AtCg00220 and AtCg00300 and AtCg00550 and AtCg00560 and AtCg00570 and AtCg00580 and AtCg00690 and AtCg00700) or (ATTaz_0_CG10050 and ATTaz_0_CG10310 and ATTaz_0_CG10360 and ATTaz_0_CG10990 and ATTaz_0_CG11000 and ATTaz_0_1G15460 and ATTaz_0_1G42060 and ATTaz_0_1G59500 and ATTaz_0_1G70150 and ATTaz_0_2G13910 and ATTaz_0_2G29660 and ATTaz_0_3G30370 and ATTaz_0_3G46400 and ATTaz_0_4G14310 and AtCg00070 and AtCg00080 and AtCg00220 and AtCg00300 and AtCg00550 and AtCg00560 and AtCg00570 and AtCg00580 and AtCg00690 and AtCg00700) or (ATTaz_0_CG10190 and ATTaz_0_CG10250 and ATTaz_0_CG10360 and ATTaz_0_CG10860 and ATTaz_0_CG10990 and ATTaz_0_1G15460 and ATTaz_0_1G42060 and ATTaz_0_1G59500 and ATTaz_0_1G70150 and ATTaz_0_2G13910 and ATTaz_0_2G29660 and ATTaz_0_3G30370 and ATTaz_0_3G46400 and ATTaz_0_4G14310 and AtCg00070 and AtCg00080 and AtCg00220 and AtCg00300 and AtCg00550 and AtCg00560 and AtCg00570 and AtCg00580 and AtCg00690 and AtCg00700) or (ATTaz_0_CG10190 and ATTaz_0_CG10250 and ATTaz_0_CG10360 and ATTaz_0_CG10850 and ATTaz_0_CG11000 and ATTaz_0_1G15460 and ATTaz_0_1G42060 and ATTaz_0_1G59500 and ATTaz_0_1G70150 and ATTaz_0_2G13910 and ATTaz_0_2G29660 and ATTaz_0_3G30370 and ATTaz_0_3G46400 and ATTaz_0_4G14310 and AtCg00070 and AtCg00080 and AtCg00220 and AtCg00300 and AtCg00550 and AtCg00560 and AtCg00570 and AtCg00580 and AtCg00690 and AtCg00700) or (ATTaz_0_CG10110 and ATTaz_0_CG10250 and ATTaz_0_CG10360 and ATTaz_0_CG10850 and ATTaz_0_CG11080 and ATTaz_0_1G15460 and ATTaz_0_1G42060 and ATTaz_0_1G59500 and ATTaz_0_1G70150 and ATTaz_0_2G13910 and ATTaz_0_2G29660 and ATTaz_0_3G30370 and ATTaz_0_3G46400 and ATTaz_0_4G14310 and AtCg00070 and AtCg00080 and AtCg00220 and AtCg00300 and AtCg00550 and AtCg00560 and AtCg00570 and AtCg00580 and AtCg00690 and AtCg00700) or (ATTaz_0_CG10050 and ATTaz_0_CG10310 and ATTaz_0_CG10360 and ATTaz_0_CG10850 and ATTaz_0_CG11080 and ATTaz_0_1G15460 and ATTaz_0_1G42060 and ATTaz_0_1G59500 and ATTaz_0_1G70150 and ATTaz_0_2G13910 and ATTaz_0_2G29660 and ATTaz_0_3G30370 and ATTaz_0_3G46400 and ATTaz_0_4G14310 and AtCg00070 and AtCg00080 and AtCg00220 and AtCg00300 and AtCg00550 and AtCg00560 and AtCg00570 and AtCg00580 and AtCg00690 and AtCg00700) or (ATTaz_0_CG10050 and ATTaz_0_CG10250 and ATTaz_0_CG10360 and ATTaz_0_CG10990 and ATTaz_0_CG11000 and ATTaz_0_1G15460 and ATTaz_0_1G42060 and ATTaz_0_1G59500 and ATTaz_0_1G70150 and ATTaz_0_2G13910 and ATTaz_0_2G29660 and ATTaz_0_3G30370 and ATTaz_0_3G46400 and ATTaz_0_4G14310 and AtCg00070 and AtCg00080 and AtCg00220 and AtCg00300 and AtCg00550 and AtCg00560 and AtCg00570 and AtCg00580 and AtCg00690 and AtCg00700) or (ATTaz_0_CG10190 and ATTaz_0_CG10310 and ATTaz_0_CG10360 and ATTaz_0_CG10700 and ATTaz_0_CG11080 and ATTaz_0_1G15460 and ATTaz_0_1G42060 and ATTaz_0_1G59500 and ATTaz_0_1G70150 and ATTaz_0_2G13910 and ATTaz_0_2G29660 and ATTaz_0_3G30370 and ATTaz_0_3G46400 and ATTaz_0_4G14310 and AtCg00070 and AtCg00080 and AtCg00220 and AtCg00300 and AtCg00550 and AtCg00560 and AtCg00570 and AtCg00580 and AtCg00690 and AtCg00700) or (ATTaz_0_CG10110 and ATTaz_0_CG10310 and ATTaz_0_CG10360 and ATTaz_0_CG10860 and ATTaz_0_CG10990 and ATTaz_0_1G15460 and ATTaz_0_1G42060 and ATTaz_0_1G59500 and ATTaz_0_1G70150 and ATTaz_0_2G13910 and ATTaz_0_2G29660 and ATTaz_0_3G30370 and ATTaz_0_3G46400 and ATTaz_0_4G14310 and AtCg00070 and AtCg00080 and AtCg00220 and AtCg00300 and AtCg00550 and AtCg00560 and AtCg00570 and AtCg00580 and AtCg00690 and AtCg00700) or (ATTaz_0_CG10110 and ATTaz_0_CG10310 and ATTaz_0_CG10360 and ATTaz_0_CG10850 and ATTaz_0_CG11000 and ATTaz_0_1G15460 and ATTaz_0_1G42060 and ATTaz_0_1G59500 and ATTaz_0_1G70150 and ATTaz_0_2G13910 and ATTaz_0_2G29660 and ATTaz_0_3G30370 and ATTaz_0_3G46400 and ATTaz_0_4G14310 and AtCg00070 and AtCg00080 and AtCg00220 and AtCg00300 and AtCg00550 and AtCg00560 and AtCg00570 and AtCg00580 and AtCg00690 and AtCg00700) or (ATTaz_0_CG10050 and ATTaz_0_CG10250 and ATTaz_0_CG10360 and ATTaz_0_CG10850 and ATTaz_0_CG11080 and ATTaz_0_1G15460 and ATTaz_0_1G42060 and ATTaz_0_1G59500 and ATTaz_0_1G70150 and ATTaz_0_2G13910 and ATTaz_0_2G29660 and ATTaz_0_3G30370 and ATTaz_0_3G46400 and ATTaz_0_4G14310 and AtCg00070 and AtCg00080 and AtCg00220 and AtCg00300 and AtCg00550 and AtCg00560 and AtCg00570 and AtCg00580 and AtCg00690 and AtCg00700) or (ATTaz_0_CG10190 and ATTaz_0_CG10250 and ATTaz_0_CG10360 and ATTaz_0_CG10700 and ATTaz_0_CG11080 and ATTaz_0_1G15460 and ATTaz_0_1G42060 and ATTaz_0_1G59500 and ATTaz_0_1G70150 and ATTaz_0_2G13910 and ATTaz_0_2G29660 and ATTaz_0_3G30370 and ATTaz_0_3G46400 and ATTaz_0_4G14310 and AtCg00070 and AtCg00080 and AtCg00220 and AtCg00300 and AtCg00550 and AtCg00560 and AtCg00570 and AtCg00580 and AtCg00690 and AtCg00700) or (ATTaz_0_CG10190 and ATTaz_0_CG10310 and ATTaz_0_CG10360 and ATTaz_0_CG10850 and ATTaz_0_CG10860 and ATTaz_0_1G15460 and ATTaz_0_1G42060 and ATTaz_0_1G59500 and ATTaz_0_1G70150 and ATTaz_0_2G13910 and ATTaz_0_2G29660 and ATTaz_0_3G30370 and ATTaz_0_3G46400 and ATTaz_0_4G14310 and AtCg00070 and AtCg00080 and AtCg00220 and AtCg00300 and AtCg00550 and AtCg00560 and AtCg00570 and AtCg00580 and AtCg00690 and AtCg00700) or (ATTaz_0_CG10110 and ATTaz_0_CG10250 and ATTaz_0_CG10360 and ATTaz_0_CG10860 and ATTaz_0_CG10990 and ATTaz_0_1G15460 and ATTaz_0_1G42060 and ATTaz_0_1G59500 and ATTaz_0_1G70150 and ATTaz_0_2G13910 and ATTaz_0_2G29660 and ATTaz_0_3G30370 and ATTaz_0_3G46400 and ATTaz_0_4G14310 and AtCg00070 and AtCg00080 and AtCg00220 and AtCg00300 and AtCg00550 and AtCg00560 and AtCg00570 and AtCg00580 and AtCg00690 and AtCg00700) or (ATTaz_0_CG10110 and ATTaz_0_CG10250 and ATTaz_0_CG10360 and ATTaz_0_CG10850 and ATTaz_0_CG11000 and ATTaz_0_1G15460 and ATTaz_0_1G42060 and ATTaz_0_1G59500 and ATTaz_0_1G70150 and ATTaz_0_2G13910 and ATTaz_0_2G29660 and ATTaz_0_3G30370 and ATTaz_0_3G46400 and ATTaz_0_4G14310 and AtCg00070 and AtCg00080 and AtCg00220 and AtCg00300 and AtCg00550 and AtCg00560 and AtCg00570 and AtCg00580 and AtCg00690 and AtCg00700) or (ATTaz_0_CG10050 and ATTaz_0_CG10310 and ATTaz_0_CG10360 and ATTaz_0_CG10860 and ATTaz_0_CG10990 and ATTaz_0_1G15460 and ATTaz_0_1G42060 and ATTaz_0_1G59500 and ATTaz_0_1G70150 and ATTaz_0_2G13910 and ATTaz_0_2G29660 and ATTaz_0_3G30370 and ATTaz_0_3G46400 and ATTaz_0_4G14310 and AtCg00070 and AtCg00080 and AtCg00220 and AtCg00300 and AtCg00550 and AtCg00560 and AtCg00570 and AtCg00580 and AtCg00690 and AtCg00700) or (ATTaz_0_CG10050 and ATTaz_0_CG10310 and ATTaz_0_CG10360 and ATTaz_0_CG10850 and ATTaz_0_CG11000 and ATTaz_0_1G15460 and ATTaz_0_1G42060 and ATTaz_0_1G59500 and ATTaz_0_1G70150 and ATTaz_0_2G13910 and ATTaz_0_2G29660 and ATTaz_0_3G30370 and ATTaz_0_3G46400 and ATTaz_0_4G14310 and AtCg00070 and AtCg00080 and AtCg00220 and AtCg00300 and AtCg00550 and AtCg00560 and AtCg00570 and AtCg00580 and AtCg00690 and AtCg00700) or (ATTaz_0_CG10190 and ATTaz_0_CG10310 and ATTaz_0_CG10360 and ATTaz_0_CG10710 and ATTaz_0_CG10990 and ATTaz_0_1G15460 and ATTaz_0_1G42060 and ATTaz_0_1G59500 and ATTaz_0_1G70150 and ATTaz_0_2G13910 and ATTaz_0_2G29660 and ATTaz_0_3G30370 and ATTaz_0_3G46400 and ATTaz_0_4G14310 and AtCg00070 and AtCg00080 and AtCg00220 and AtCg00300 and AtCg00550 and AtCg00560 and AtCg00570 and AtCg00580 and AtCg00690 and AtCg00700) or (ATTaz_0_CG10190 and ATTaz_0_CG10310 and ATTaz_0_CG10360 and ATTaz_0_CG10700 and ATTaz_0_CG11000 and ATTaz_0_1G15460 and ATTaz_0_1G42060 and ATTaz_0_1G59500 and ATTaz_0_1G70150 and ATTaz_0_2G13910 and ATTaz_0_2G29660 and ATTaz_0_3G30370 and ATTaz_0_3G46400 and ATTaz_0_4G14310 and AtCg00070 and AtCg00080 and AtCg00220 and AtCg00300 and AtCg00550 and AtCg00560 and AtCg00570 and AtCg00580 and AtCg00690 and AtCg00700) or (ATTaz_0_CG10110 and ATTaz_0_CG10310 and ATTaz_0_CG10360 and ATTaz_0_CG10700 and ATTaz_0_CG11080 and ATTaz_0_1G15460 and ATTaz_0_1G42060 and ATTaz_0_1G59500 and ATTaz_0_1G70150 and ATTaz_0_2G13910 and ATTaz_0_2G29660 and ATTaz_0_3G30370 and ATTaz_0_3G46400 and ATTaz_0_4G14310 and AtCg00070 and AtCg00080 and AtCg00220 and AtCg00300 and AtCg00550 and AtCg00560 and AtCg00570 and AtCg00580 and AtCg00690 and AtCg00700) or (ATTaz_0_CG10190 and ATTaz_0_CG10250 and ATTaz_0_CG10360 and ATTaz_0_CG10850 and ATTaz_0_CG10860 and ATTaz_0_1G15460 and ATTaz_0_1G42060 and ATTaz_0_1G59500 and ATTaz_0_1G70150 and ATTaz_0_2G13910 and ATTaz_0_2G29660 and ATTaz_0_3G30370 and ATTaz_0_3G46400 and ATTaz_0_4G14310 and AtCg00070 and AtCg00080 and AtCg00220 and AtCg00300 and AtCg00550 and AtCg00560 and AtCg00570 and AtCg00580 and AtCg00690 and AtCg00700) or (ATTaz_0_CG10050 and ATTaz_0_CG10250 and ATTaz_0_CG10360 and ATTaz_0_CG10860 and ATTaz_0_CG10990 and ATTaz_0_1G15460 and ATTaz_0_1G42060 and ATTaz_0_1G59500 and ATTaz_0_1G70150 and ATTaz_0_2G13910 and ATTaz_0_2G29660 and ATTaz_0_3G30370 and ATTaz_0_3G46400 and ATTaz_0_4G14310 and AtCg00070 and AtCg00080 and AtCg00220 and AtCg00300 and AtCg00550 and AtCg00560 and AtCg00570 and AtCg00580 and AtCg00690 and AtCg00700) or (ATTaz_0_CG10050 and ATTaz_0_CG10250 and ATTaz_0_CG10360 and ATTaz_0_CG10850 and ATTaz_0_CG11000 and ATTaz_0_1G15460 and ATTaz_0_1G42060 and ATTaz_0_1G59500 and ATTaz_0_1G70150 and ATTaz_0_2G13910 and ATTaz_0_2G29660 and ATTaz_0_3G30370 and ATTaz_0_3G46400 and ATTaz_0_4G14310 and AtCg00070 and AtCg00080 and AtCg00220 and AtCg00300 and AtCg00550 and AtCg00560 and AtCg00570 and AtCg00580 and AtCg00690 and AtCg00700) or (ATTaz_0_CG10190 and ATTaz_0_CG10310 and ATTaz_0_CG10360 and ATTaz_0_CG10560 and ATTaz_0_CG11080 and ATTaz_0_1G15460 and ATTaz_0_1G42060 and ATTaz_0_1G59500 and ATTaz_0_1G70150 and ATTaz_0_2G13910 and ATTaz_0_2G29660 and ATTaz_0_3G30370 and ATTaz_0_3G46400 and ATTaz_0_4G14310 and AtCg00070 and AtCg00080 and AtCg00220 and AtCg00300 and AtCg00550 and AtCg00560 and AtCg00570 and AtCg00580 and AtCg00690 and AtCg00700) or (ATTaz_0_CG10190 and ATTaz_0_CG10250 and ATTaz_0_CG10360 and ATTaz_0_CG10710 and ATTaz_0_CG10990 and ATTaz_0_1G15460 and ATTaz_0_1G42060 and ATTaz_0_1G59500 and ATTaz_0_1G70150 and ATTaz_0_2G13910 and ATTaz_0_2G29660 and ATTaz_0_3G30370 and ATTaz_0_3G46400 and ATTaz_0_4G14310 and AtCg00070 and AtCg00080 and AtCg00220 and AtCg00300 and AtCg00550 and AtCg00560 and AtCg00570 and AtCg00580 and AtCg00690 and AtCg00700) or (ATTaz_0_CG10190 and ATTaz_0_CG10250 and ATTaz_0_CG10360 and ATTaz_0_CG10700 and ATTaz_0_CG11000 and ATTaz_0_1G15460 and ATTaz_0_1G42060 and ATTaz_0_1G59500 and ATTaz_0_1G70150 and ATTaz_0_2G13910 and ATTaz_0_2G29660 and ATTaz_0_3G30370 and ATTaz_0_3G46400 and ATTaz_0_4G14310 and AtCg00070 and AtCg00080 and AtCg00220 and AtCg00300 and AtCg00550 and AtCg00560 and AtCg00570 and AtCg00580 and AtCg00690 and AtCg00700) or (ATTaz_0_CG10110 and ATTaz_0_CG10250 and ATTaz_0_CG10360 and ATTaz_0_CG10700 and ATTaz_0_CG11080 and ATTaz_0_1G15460 and ATTaz_0_1G42060 and ATTaz_0_1G59500 and ATTaz_0_1G70150 and ATTaz_0_2G13910 and ATTaz_0_2G29660 and ATTaz_0_3G30370 and ATTaz_0_3G46400 and ATTaz_0_4G14310 and AtCg00070 and AtCg00080 and AtCg00220 and AtCg00300 and AtCg00550 and AtCg00560 and AtCg00570 and AtCg00580 and AtCg00690 and AtCg00700) or (ATTaz_0_CG10050 and ATTaz_0_CG10310 and ATTaz_0_CG10360 and ATTaz_0_CG10700 and ATTaz_0_CG11080 and ATTaz_0_1G15460 and ATTaz_0_1G42060 and ATTaz_0_1G59500 and ATTaz_0_1G70150 and ATTaz_0_2G13910 and ATTaz_0_2G29660 and ATTaz_0_3G30370 and ATTaz_0_3G46400 and ATTaz_0_4G14310 and AtCg00070 and AtCg00080 and AtCg00220 and AtCg00300 and AtCg00550 and AtCg00560 and AtCg00570 and AtCg00580 and AtCg00690 and AtCg00700) or (ATTaz_0_CG10110 and ATTaz_0_CG10310 and ATTaz_0_CG10360 and ATTaz_0_CG10850 and ATTaz_0_CG10860 and ATTaz_0_1G15460 and ATTaz_0_1G42060 and ATTaz_0_1G59500 and ATTaz_0_1G70150 and ATTaz_0_2G13910 and ATTaz_0_2G29660 and ATTaz_0_3G30370 and ATTaz_0_3G46400 and ATTaz_0_4G14310 and AtCg00070 and AtCg00080 and AtCg00220 and AtCg00300 and AtCg00550 and AtCg00560 and AtCg00570 and AtCg00580 and AtCg00690 and AtCg00700) or (ATTaz_0_CG10110 and ATTaz_0_CG10310 and ATTaz_0_CG10360 and ATTaz_0_CG10710 and ATTaz_0_CG10990 and ATTaz_0_1G15460 and ATTaz_0_1G42060 and ATTaz_0_1G59500 and ATTaz_0_1G70150 and ATTaz_0_2G13910 and ATTaz_0_2G29660 and ATTaz_0_3G30370 and ATTaz_0_3G46400 and ATTaz_0_4G14310 and AtCg00070 and AtCg00080 and AtCg00220 and AtCg00300 and AtCg00550 and AtCg00560 and AtCg00570 and AtCg00580 and AtCg00690 and AtCg00700) or (ATTaz_0_CG10110 and ATTaz_0_CG10310 and ATTaz_0_CG10360 and ATTaz_0_CG10700 and ATTaz_0_CG11000 and ATTaz_0_1G15460 and ATTaz_0_1G42060 and ATTaz_0_1G59500 and ATTaz_0_1G70150 and ATTaz_0_2G13910 and ATTaz_0_2G29660 and ATTaz_0_3G30370 and ATTaz_0_3G46400 and ATTaz_0_4G14310 and AtCg00070 and AtCg00080 and AtCg00220 and AtCg00300 and AtCg00550 and AtCg00560 and AtCg00570 and AtCg00580 and AtCg00690 and AtCg00700) or (ATTaz_0_CG10190 and ATTaz_0_CG10250 and ATTaz_0_CG10360 and ATTaz_0_CG10560 and ATTaz_0_CG11080 and ATTaz_0_1G15460 and ATTaz_0_1G42060 and ATTaz_0_1G59500 and ATTaz_0_1G70150 and ATTaz_0_2G13910 and ATTaz_0_2G29660 and ATTaz_0_3G30370 and ATTaz_0_3G46400 and ATTaz_0_4G14310 and AtCg00070 and AtCg00080 and AtCg00220 and AtCg00300 and AtCg00550 and AtCg00560 and AtCg00570 and AtCg00580 and AtCg00690 and AtCg00700) or (ATTaz_0_CG10050 and ATTaz_0_CG10250 and ATTaz_0_CG10360 and ATTaz_0_CG10700 and ATTaz_0_CG11080 and ATTaz_0_1G15460 and ATTaz_0_1G42060 and ATTaz_0_1G59500 and ATTaz_0_1G70150 and ATTaz_0_2G13910 and ATTaz_0_2G29660 and ATTaz_0_3G30370 and ATTaz_0_3G46400 and ATTaz_0_4G14310 and AtCg00070 and AtCg00080 and AtCg00220 and AtCg00300 and AtCg00550 and AtCg00560 and AtCg00570 and AtCg00580 and AtCg00690 and AtCg00700) or (ATTaz_0_CG10110 and ATTaz_0_CG10250 and ATTaz_0_CG10360 and ATTaz_0_CG10850 and ATTaz_0_CG10860 and ATTaz_0_1G15460 and ATTaz_0_1G42060 and ATTaz_0_1G59500 and ATTaz_0_1G70150 and ATTaz_0_2G13910 and ATTaz_0_2G29660 and ATTaz_0_3G30370 and ATTaz_0_3G46400 and ATTaz_0_4G14310 and AtCg00070 and AtCg00080 and AtCg00220 and AtCg00300 and AtCg00550 and AtCg00560 and AtCg00570 and AtCg00580 and AtCg00690 and AtCg00700) or (ATTaz_0_CG10050 and ATTaz_0_CG10310 and ATTaz_0_CG10360 and ATTaz_0_CG10850 and ATTaz_0_CG10860 and ATTaz_0_1G15460 and ATTaz_0_1G42060 and ATTaz_0_1G59500 and ATTaz_0_1G70150 and ATTaz_0_2G13910 and ATTaz_0_2G29660 and ATTaz_0_3G30370 and ATTaz_0_3G46400 and ATTaz_0_4G14310 and AtCg00070 and AtCg00080 and AtCg00220 and AtCg00300 and AtCg00550 and AtCg00560 and AtCg00570 and AtCg00580 and AtCg00690 and AtCg00700) or (ATTaz_0_CG10190 and ATTaz_0_CG10310 and ATTaz_0_CG10360 and ATTaz_0_CG10710 and ATTaz_0_CG10850 and ATTaz_0_1G15460 and ATTaz_0_1G42060 and ATTaz_0_1G59500 and ATTaz_0_1G70150 and ATTaz_0_2G13910 and ATTaz_0_2G29660 and ATTaz_0_3G30370 and ATTaz_0_3G46400 and ATTaz_0_4G14310 and AtCg00070 and AtCg00080 and AtCg00220 and AtCg00300 and AtCg00550 and AtCg00560 and AtCg00570 and AtCg00580 and AtCg00690 and AtCg00700) or (ATTaz_0_CG10190 and ATTaz_0_CG10310 and ATTaz_0_CG10360 and ATTaz_0_CG10700 and ATTaz_0_CG10860 and ATTaz_0_1G15460 and ATTaz_0_1G42060 and ATTaz_0_1G59500 and ATTaz_0_1G70150 and ATTaz_0_2G13910 and ATTaz_0_2G29660 and ATTaz_0_3G30370 and ATTaz_0_3G46400 and ATTaz_0_4G14310 and AtCg00070 and AtCg00080 and AtCg00220 and AtCg00300 and AtCg00550 and AtCg00560 and AtCg00570 and AtCg00580 and AtCg00690 and AtCg00700) or (ATTaz_0_CG10190 and ATTaz_0_CG10310 and ATTaz_0_CG10360 and